Prevotella melaninogenica ATCC 25845 (Bhagyasri20/ScRNA_seq): Methionine and cysteine metabolism
Organism: Prevotella melaninogenica ATCC 25845
5 reactions and 6 genes.
The model file names no subsystems; reactions are grouped by the subsystem or pathway that their identifiers have in BiGG, VMH, KEGG or MetaCyc, so a group may be only a fragment of its pathway.

reaction | equation | compartment | EC | gene rule | PMID
SERATi: Serine acetyltransferase (EC 2.3.1.30) | Acetyl-CoA + L-serine → O-Acetylserine + CoA | cytosol | - | 553174.6.1735_1.peg or 553174.6.529_4.peg | -
CYSS3r: Cysteine synthase (Thiosulfate) | O-Acetylserine + Reduced thioredoxin + Thiosulfate(2-) ⇌ Acetate + L-cysteine + 2 H+ + Sulfite + Oxidized thioredoxin | cytosol | - | 553174.3.peg.1985 | -
METSOXR1r: L-methionine-S-oxide reductase, reversible | L-Methionine Sulfoxide + Reduced thioredoxin ⇌ H2O + L-methionine + Oxidized thioredoxin | cytosol | - | g.2241.peg.523 | -
r0060: L-Serine Ammonia-Lyase Ec:4.3.1.17 | L-serine → Ammonium + Pyruvate | cytosol | - | g.2241.peg.2236 | -
AHCYSNS_r: S-adenosylhomocysteine nucleosidase reversible | S-Adenosyl-L-homocysteine + H2O ⇌ Adenine + S-Ribosyl-L-homocysteine | cytosol | 3.2.2.9 | g.2241.peg.1416 and g.2241.peg.1416 | -

Genes: 553174.3.peg.1985, 553174.6.1735_1.peg, 553174.6.529_4.peg, g.2241.peg.523, g.2241.peg.2236, g.2241.peg.1416